One subsystem of Lactobacillus kunkeei strain LAni (Tjmoutinho/Lactobacillus), a genome-scale metabolic model of Apilactobacillus kunkeei: 15 reactions and 16 genes.
The model file names no subsystems; reactions are grouped by the subsystem or pathway that their identifiers have in BiGG, VMH, KEGG or MetaCyc, so a group may be only a fragment of its pathway.

reaction | equation | compartment | EC | gene rule | PMID
ATP:L-aspartate 4-phosphotransferase | ATP + L-Aspartate <-> ADP + 4-Phospho-L-aspartate | cytosol | 2.7.2.4 | 148814_._11_._peg_._1052 | -
L-Aspartate-4-semialdehyde:NADP+ oxidoreductase (phosphorylating) | NADPH + H+ + 4-Phospho-L-aspartate -> NADP + Phosphate + L-Aspartate4-semialdehyde | cytosol | 1.2.1.11 | 148814_._11_._peg_._1045 or 148814_._11_._peg_._1045 | -
L-Homoserine:NAD+ oxidoreductase | NAD + L-Homoserine <-> NADH + H+ + L-Aspartate4-semialdehyde | cytosol | 1.1.1.3 | (148814_._11_._peg_._1232 or 148814_._11_._peg_._1317) or (148814_._11_._peg_._1232 or 148814_._11_._peg_._1317) | -
L-Homoserine:NADP+ oxidoreductase | NADP + L-Homoserine <-> NADPH + H+ + L-Aspartate4-semialdehyde | cytosol | 1.1.1.3 | (148814_._11_._peg_._1232 or 148814_._11_._peg_._1317) or (148814_._11_._peg_._1232 or 148814_._11_._peg_._1317) | -
ATP:L-homoserine O-phosphotransferase | ATP + L-Homoserine <-> ADP + H+ + O-Phospho-L-homoserine | cytosol | 2.7.1.39 | 148814_._11_._peg_._1234 | -
O-phospho-L-homoserine phosphate-lyase (adding water;L-threonine-forming) | H2O + O-Phospho-L-homoserine -> Phosphate + L-Threonine | cytosol | 4.2.3.1, 4.2.99.2 | 148814_._11_._peg_._1233 | -
rxn12191 | NADP + Choline <-> NADPH + H+ + Betaine aldehyde | cytosol | 1.1.1.-, 1.1.1.1 | 148814_._11_._peg_._124 or 148814_._11_._peg_._1277 or 148814_._11_._peg_._989 | -
choline dehydrogenase | NAD + Choline <-> NADH + H+ + Betaine aldehyde | cytosol | 1.1.1.1 | 148814_._11_._peg_._124 or 148814_._11_._peg_._1277 or 148814_._11_._peg_._989 | -
3-Phospho-D-glycerate:NAD+ 2-oxidoreductase | NAD + 3-Phosphoglycerate <-> NADH + H+ + 3-Phosphonooxypyruvate | cytosol | 1.1.1.95 | 148814_._11_._peg_._1075 or 148814_._11_._peg_._413 | -
3-Phosphoserine:2-oxoglutarate aminotransferase | 2-Oxoglutarate + phosphoserine <-> L-Glutamate + 3-Phosphonooxypyruvate | cytosol | 2.6.1.52 | 148814_._11_._peg_._414 | -
L-cystathionine cysteine-lyase (deaminating; 2-oxobutanoate-forming) | H2O + Cystathionine -> NH3 + L-Cysteine + 2-Oxobutyrate | cytosol | 4.4.1.1 | 148814_._11_._peg_._1318 | -
(R)-1-Aminopropan-2-ol:NAD+ oxidoreductase | NAD + 1-Aminopropan-2-ol -> NADH + H+ + Aminoacetone | cytosol | 1.1.1.75 | - | -
Aminoacetone:oxygen oxidoreductase(deaminating)(flavin-containing) | H2O + O2 + Aminoacetone -> NH3 + H2O2 + 2-Oxopropanal | cytosol | 1.4.3.21, 1.4.3.4 | - | -
5,10-Methylenetetrahydrofolate:glycine hydroxymethyltransferase | H2O + Glycine + 5-10-Methylenetetrahydrofolate <-> L-Serine + Tetrahydrofolate | cytosol | 2.1.2.1 | 148814_._11_._peg_._148 or 148814_._11_._peg_._443 | -
S-aminomethyldihydrolipoylprotein:(6S)-tetrahydrofolate aminomethyltransferase (ammonia-forming) | Tetrahydrofolate + S-Aminomethyldihydrolipoylprotein -> NH3 + 5-10-Methylenetetrahydrofolate + Dihydrolipolprotein | cytosol | 2.1.2.10 | 148814_._11_._peg_._1211 | -

Genes: 148814_._11_._peg_._1052, 148814_._11_._peg_._148, 148814_._11_._peg_._443, 148814_._11_._peg_._1232, 148814_._11_._peg_._1317, 148814_._11_._peg_._1045, 148814_._11_._peg_._1234, 148814_._11_._peg_._124, 148814_._11_._peg_._1277, 148814_._11_._peg_._989, 148814_._11_._peg_._1233, 148814_._11_._peg_._1075, 148814_._11_._peg_._413, 148814_._11_._peg_._1211, 148814_._11_._peg_._1318, 148814_._11_._peg_._414

Subsystem: Glycine, serine and threonine metabolism